AGORA2 Helicobacter pylori Hp H 44: Aminosugar metabolism
Organism: Helicobacter pylori Hp H 44
10 reactions and 12 genes.
Reactions are grouped by the subsystem they have in other AGORA2 strains.

reaction | equation | compartment | EC | gene rule | PMID
Phosphoacetylglucosamine Mutase | N-acetyl-D-glucosamine 6-phosphate(2-) <-> N-Acetyl-D-glucosamine 1-phosphate | cytoplasm | 5.4.2.3 | WP_001172152.1 or AYS73_RS06190 | -
UDP-N-Acetylglucosamine Diphosphorylase | N-Acetyl-D-glucosamine 1-phosphate + H+ + UTP -> Diphosphate + UDP-N-acetyl-alpha-D-glucosamine(2-) | cytoplasm | 2.7.7.23 | 992049.3.753_5_4.peg | -
UDP-N-Acetylglucosamine 4-Epimerase | UDP-N-acetyl-alpha-D-glucosamine(2-) <-> UDP-N-acetyl-D-galactosamine(2-) | cytoplasm | 5.1.3.7 | AYS73_RS03845 or WP_001196171.1 | -
UDP-N-acetylglucosamine acyltransferase | (R)-3-Hydroxytetradecanoyl-[acyl-carrier protein] + UDP-N-acetyl-alpha-D-glucosamine(2-) <-> acyl carrier protein + UDP-3-O-(3-hydroxytetradecanoyl)-N-acetylglucosamine | cytoplasm | 2.3.1.129 | WP_000034101.1 or AYS73_RS00055 | -
UDP-N-acetylglucosamine 1-carboxyvinyltransferase (EC 2.5.1.7) | Phosphoenolpyruvate + UDP-N-acetyl-alpha-D-glucosamine(2-) <-> phosphate + UDP-N-acetyl-3-O-(1-carboxyvinyl)-D-glucosamine | cytoplasm | 2.5.1.7 | WP_000346553.1 or AYS73_RS03445 | -
N-Acetylneuraminate 9-Phosphate Pyruvate-Lyase (Pyruvate-Phosphorylating) | N-acetyl-D-mannosamine 6-phosphate(2-) + H2O + Phosphoenolpyruvate -> N-Acetylneuraminate 9-phosphate + phosphate | cytoplasm | 2.5.1.57 | WP_000655133.1 | -
N-acetylneuraminate synthase | N-acetyl-D-mannosamine + H2O + Phosphoenolpyruvate -> N-acetylneuraminate + phosphate | cytoplasm | 2.5.1.56, 4.1.3.19 | WP_000655133.1 | -
CMP Sialic Acid Synthase | N-acetylneuraminate + CTP -> CMP-N-acetyl-beta-neuraminate(2-) + Diphosphate | cytoplasm | 2.7.7.43 | AYS73_RS01965 | -
UDPglucosamine 4-epimerase | UDP-glucosamine <-> UDP-galactosamine | cytoplasm | - | AYS73_RS03845 or WP_001196171.1 | -
Glutamine-Fructose-6-Phosphate Transaminase | D-Fructose 6-phosphate + L-glutamine -> D-Glucosamine 6-phosphate + L-glutamate | cytoplasm | 2.6.1.16 | 992049.3.1637.peg | -